KDO2-Lipid A biosynthesis in Geobacter sulfurreducens PCA
Subsystem of Geobacter sulfurreducens PCA SEED model (ModelSEED/ProjectNotebooks), a genome-scale metabolic model of Geobacter sulfurreducens PCA. It holds 13 reactions and 14 genes.

1. (R)-3-Hydroxytetradecanoly-[acyl-carrier-protein]:UDP-N-acetyl- (rxn06729), EC 2.3.1.129
   UDP-N-acetylglucosamine + HMA => UDP-3-O-(beta-hydroxymyristoyl)-N-acetylglucosamine + ACP  (cytosol)
   Genes: (peg.2251) or (peg.991)

2. UDP-3-O-acetylglucosamine deacetylase (rxn03146), EC 3.5.1.-
   H2O + UDP-3-O-(beta-hydroxymyristoyl)-N-acetylglucosamine <=> Acetate + UDP-3-O-(beta-hydroxymyristoyl)-D-glucosamine  (cytosol)
   Genes: peg.726

3. UDP-3-O-(3-hydroxymyristoyl)glucosamine acyltransferase (rxn06723), EC 2.3.1.-
   UDP-3-O-(beta-hydroxymyristoyl)-D-glucosamine + HMA => H+ + UDP-2,3-bis(3-hydroxytetradecanoyl)glucosamine + ACP  (cytosol)
   Genes: peg.2253

4. UDP-2,3-bis(3-hydroxytetradecanoyl)glucosamine diphosphatase (rxn03130), EC 3.6.1.-
   H2O + UDP-2,3-bis(3-hydroxytetradecanoyl)glucosamine => UMP + Lipid X  (cytosol)
   Genes: peg.2440

5. UDP-2,3-bis(3-hydroxytetradecanoyl)-beta-D-glucosamine:2,3-bis-(3- (rxn03159), EC 2.4.1.182
   UDP-2,3-bis(3-hydroxytetradecanoyl)glucosamine + Lipid X <=> UDP + Lipid A disaccharide  (cytosol)
   Genes: (peg.2248) or (peg.2538)

6. ATP:2,3,2',3'-tetrakis(3-hydroxytetradecanoyl)-D-glucosaminyl-beta- (rxn03181), EC 2.7.1.130
   ATP + Lipid A disaccharide <=> ADP + Lipid IV(A)  (cytosol)
   Genes: peg.2245

7. 3-deoxy-D-manno-octulosonic acid transferase (rxn03182), EC 2.-.-.-
   CMP-KDO + Lipid IV(A) <=> CMP + KDO-lipid IV(A)  (cytosol)
   Genes: peg.2246

8. 3-deoxy-D-manno-octulosonic acid transferase (rxn03439), EC 2.-.-.-
   CMP-KDO + KDO-lipid IV(A) <=> CMP + kdo2-lipid iva  (cytosol)
   Genes: peg.2246

9. Endotoxin Synthesis (lauroyl transferase) (rxn06865), EC 2.3.1.-
   kdo2-lipid iva + Dodecanoyl-ACP => Lauroyl-KDO2-lipid IV(A) + ACP  (cytosol)
   Genes: peg.3398

10. 2-Dehydro-3-deoxy-D-octonate-8-phosphate (rxn02331), EC 2.5.1.55
   H2O + Phosphoenolpyruvate + D-Arabinose5-phosphate => Phosphate + H+ + 3-Deoxy-D-manno-octulosonate8-phosphate  (cytosol)
   Genes: peg.1881

11. 3-Deoxy-D-manno-octulosonate-8-phosphate 8-phosphohydrolase (rxn02404), EC 3.1.3.45
   H2O + 3-Deoxy-D-manno-octulosonate8-phosphate => Phosphate + H+ + KDO  (cytosol)
   Genes: peg.1879

12. CTP:3-deoxy-D-manno-octulosonate cytidylyltransferase (rxn02405), EC 2.7.7.38
   CTP + KDO => PPi + CMP-KDO  (cytosol)
   Genes: peg.1883

13. D-Arabinose-5-phosphate ketol-isomerase (rxn01117), EC 5.3.1.13
   D-Arabinose5-phosphate <=> D-Ribulose5-phosphate  (cytosol)
   Genes: peg.1880